One subsystem of KBase model GCF_000816085.1, a genome-scale metabolic model of Staphylococcus hyicus: 8 reactions and 7 genes.
The model file names no subsystems; reactions are grouped by the subsystem or pathway that their identifiers have in BiGG, VMH, KEGG or MetaCyc, so a group may be only a fragment of its pathway.

1. glycine oxidase, EC 1.4.3.19
   Glycine → 3 H+ + Iminoglycine  (cytosol)
   Genes: thiO

2. ATP:thiamine diphosphotransferase, EC 2.7.6.2
   ATP + Thiamin ⇌ AMP + TPP + H+  (cytosol)
   Genes: SHYC_RS08085

3. Thiamin hydrolase, EC 3.5.99.2
   H2O + Thiamin ⇌ H+ + Toxopyrimidine + 4-Methyl-5--2-hydroxyethyl-thiazole  (cytosol)
   Genes: tenA

4. ATP:4-amino-5-hydroxymethyl-2-methylpyrimidine 5-phosphotransferase, EC 2.7.1.49
   ATP + Toxopyrimidine ⇌ ADP + H+ + 4-Amino-5-phosphomethyl-2-methylpyrimidine  (cytosol)
   Genes: thiD

5. ATP:4-amino-2-methyl-5-phosphomethylpyrimidine phosphotransferase, EC 2.7.4.7
   ATP + H+ + 4-Amino-5-phosphomethyl-2-methylpyrimidine ⇌ ADP + 4-Amino-2-methyl-5-diphosphomethylpyrimidine  (cytosol)
   Genes: thiD

6. 2-methyl-4-amino-5-hydroxymethylpyrimidine-diphosphate:4-methyl-5-(2-phosphoethyl)-thiazole 2-methyl-4-aminopyridine-5-methenyltransferase, EC 2.5.1.3
   4-Methyl-5--2-phosphoethyl-thiazole + 4-Amino-2-methyl-5-diphosphomethylpyrimidine ⇌ PPi + Thiamine phosphate  (cytosol)
   Genes: thiE

7. ATP:4-methyl-5-(2-hydroxyethyl)-thiazole 2-phosphotransferase, EC 2.7.1.50
   ATP + 4-Methyl-5--2-hydroxyethyl-thiazole ⇌ ADP + H+ + 4-Methyl-5--2-phosphoethyl-thiazole  (cytosol)
   Genes: thiM

8. 1-Deoxy-D-xylulose-5-phosphate pyruvate-lyase (carboxylating), EC 2.2.1.7
   Pyruvate + H+ + Glyceraldehyde3-phosphate → CO2 + 1-deoxy-D-xylulose5-phosphate  (cytosol)
   Genes: dxs

Genes: thiE, thiD, thiO, SHYC_RS08085, tenA, dxs, thiM

Subsystem: Thiamine metabolism